Pathway: Sulfur cycle - Cellvibrio sp. KY-YJ-3
KEGG pathway cek01320
Organism: Cellvibrio sp. KY-YJ-3 (Prokaryotes > Bacteria > other Gammaproteobacteria > Cellvibrio)
The steps and any description are KEGG's general ones. This genome's genes are matched to them by orthology.
Class: Pathway map

Assimilatory sulfate reduction, sulfate => H2S (module M00176, complete in this genome):
(1) Sulfate => Adenylyl sulfate. ATP + Sulfate <=> Diphosphate + Adenylyl sulfate (R00529, EC 2.7.7.4). Catalysed by sulfate adenylyltransferase subunit 1: cysN (D0B88_12685); sulfate adenylyltransferase subunit 2: cysD (D0B88_12680).
(2) Adenylyl sulfate => 3'-Phosphoadenylyl sulfate. ATP + Adenylyl sulfate <=> ADP + 3'-Phosphoadenylyl sulfate (R00509, EC 2.7.1.25). Catalysed by adenylylsulfate kinase: cysC (D0B88_03030), cysC (D0B88_11080).
(3) 3'-Phosphoadenylyl sulfate => Sulfite. Thioredoxin + 3'-Phosphoadenylyl sulfate <=> Thioredoxin disulfide + Sulfite + Adenosine 3',5'-bisphosphate (R02021, EC 1.8.4.8). Catalysed by phosphoadenosine phosphosulfate reductase: D0B88_13220.
(4) Sulfite => Hydrogen sulfide. Hydrogen sulfide + 3 NADP+ + 3 H2O <=> Sulfite + 3 NADPH + 3 H+ (R00858, EC 1.8.1.2). Catalysed by sulfite reductase (NADPH) flavoprotein alpha-component: D0B88_15820, D0B88_18010; sulfite reductase (NADPH) hemoprotein beta-component: D0B88_10260, D0B88_16200.

Further reactions:
Hydrogen sulfide => L-Cysteine. O-Acetyl-L-serine + Hydrogen sulfide <=> L-Cysteine + Acetate (R00897, EC 2.5.1.47). Catalysed by cysteine synthase: cysK (D0B88_17475).

Modules complete in this genome:
Cysteine biosynthesis, serine => cysteine (M00021)
Assimilatory sulfate reduction, sulfate => H2S (M00176)
